Cardiolipin Biosynthesis CL(15:0/15:1(9Z)/16:1(11Z)/22:1(11Z)) (SMP0010804, PW011662)

Organism: Saccharomyces cerevisiae
Category: Metabolic

Description
The biosynthesis of cardiolipin (CL) begins in the endoplasmic reticulum. Glycerone phosphate interacts with an NADPH resulting in the release of NADP and glycerol 3-phosphate. Glycerol 3-phosphate reacts with glycerol-3-phosphate O-acyltransferase resulting in the release of 1-acyl-sn-glycerol 3-phosphate (lysophosphatidic acid or LysoPA). The resulting compound reacts with an acyl-CoA via lysophosphatidate acyltransferase, resulting in the release of a phosphatidic acid (PA or 1,2-diacyl-sn-glycerol 3-phosphate). Phosphatidic acid is transported to the mitochondrial outer membrane. Once in, it gets transported into the mitochondrial inner membrane. The phosphatidic acid reacts with cytidine triphosphate through a phosphatidate cytidyltransferase resulting in the release of a CDP-diacylglycerol (CDP-DG). The resulting compound reacts with a glycerol 3-phosphate through a CDP-diacylglycerol-glycerol-3-phosphate 3-phosphatidyltransferase resulting in the release of cytidine monophosphate and phosphatidylglycerophosphate (PGP). PGP reacts with phosphatidylglycerophosphatase GEP4 resulting in the release of phosphatidylglycerol (PG). PG reacts with a CDP-DG through a cardiolipin synthase resulting in the release of CL and cytidine monophosphate. Cardiolipin remodelling begins with the removal of an acyl chain to form 1-monolysocardiolipin (1-MLCL) via the lipase Cld1p. This is followed by the enzyme Taz1p transferring an acyl chain from a phospholipid (e.g. phosphatidylcholine) to reform cardiolipin.

Proteins
Glycerol-3-phosphate O-acyltransferase 2 (GPT2, P36148); Glycerol-3-phosphate O-acyltransferase 1 (SCT1, P32784); acyl-CoA:lyso-phospholipid acyltransferase (ALE1, Q08548); Probable 1-acyl-sn-glycerol-3-phosphate acyltransferase (SLC1, P33333); Lipase 4 (TGL4, P36165); Lysophosphatidic acid:oleoyl-CoA acyltransferase 1 (LOA1, Q06508); Lipase 5 (TGL5, Q12043); CDP-diacylglycerol--glycerol-3-phosphate 3-phosphatidyltransferase (PGS1, P25578); Phosphatidate cytidylyltransferase, mitochondrial (TAM41, P53230); Phosphatidylglycerophosphatase GEP4, mitochondrial (GEP4, P38812); Protein UPS1, mitochondrial (UPS1, Q05776); Mitochondrial distribution and morphology protein 34 (MDM34, P53083); Phosphatidate cytidylyltransferase (CDS1, P38221); Mitochondrial distribution and morphology protein 35 (MDM35, O60200); Maintenance of mitochondrial morphology protein 1 (MMM1, P41800); Mitochondrial distribution and morphology protein 10 (MDM10, P18409); Mitochondrial distribution and morphology protein 12 (MDM12, Q92328); Cardiolipin synthase (CMP-forming) (CRD1, Q07560); lipase Cldp1 (CENPK1137D_3078, N1P9W4); transacylase Taz1p (CENPK1137D_1833, N1NWI7)

Metabolites
(2E)-Hexadecenoyl-CoA; 1-MLCL(0:0/16:0/16:0/16:0); 1-palmitoylglycerol 3-phosphate; 2-MLCL(16:0/16:0/16:0/0:0); CDP-DG(15:0/15:1(9Z)); CDP-DG(16:0/16:0); CL(15:0/15:1(9Z)/16:1(11Z)/22:1(11Z)); Coenzyme A; Cytidine monophosphate; Cytidine triphosphate; Glycerol 3-phosphate; Glycerone phosphate; Hydrogen Ion; NADP; NADPH; PA(15:0/15:1(9Z)); PG(15:0/15:1(9Z)); PGP(15:0/15:1(9Z)); Palmityl-CoA; Phosphate; Pyrophosphate; Water

Reactions and transport
1. Hydrogen Ion + Glycerone phosphate + NADPH => NADP + Glycerol 3-phosphate
2. (2E)-Hexadecenoyl-CoA + Glycerol 3-phosphate => Coenzyme A + 1-palmitoylglycerol 3-phosphate; enzyme: Glycerol-3-phosphate O-acyltransferase (GPT2, SCT1)
3. Palmityl-CoA + 1-palmitoylglycerol 3-phosphate => Coenzyme A + PA(15:0/15:1(9Z)); enzyme: oleoyl-CoA: lysophosphatidate acyltransferase (LOA1, ALE1, TGL4, SLC1, TGL5)
4. Transport: PA(15:0/15:1(9Z)) [Mitochondrial Outer Membrane] => PA(15:0/15:1(9Z)) [Inner Membrane]; transporter: Ups1/Mdm35p heterodimer (UPS1, MDM35)
5. Transport: PA(15:0/15:1(9Z)) [Endoplasmic Reticulum] => PA(15:0/15:1(9Z)) [Mitochondrial Outer Membrane]; transporter: ERMES COMPLEX (MMM1, MDM12, MDM10, MDM34)
6. PA(15:0/15:1(9Z)) + Cytidine triphosphate + Hydrogen Ion => CDP-DG(15:0/15:1(9Z)) + Pyrophosphate; enzyme: Phosphatidate cytidylyltransferase (CDS1, TAM41); EC 2.7.7.41
7. CDP-DG(15:0/15:1(9Z)) + Glycerol 3-phosphate => PGP(15:0/15:1(9Z)) + Cytidine monophosphate + Hydrogen Ion; enzyme: CDP-diacylglycerol--glycerol-3-phosphate 3-phosphatidyltransferase (PGS1); EC 2.7.8.5
8. PGP(15:0/15:1(9Z)) + Water => PG(15:0/15:1(9Z)) + Phosphate; enzyme: Phosphatidylglycerophosphatase GEP4, mitochondrial (GEP4); EC 3.1.3.27
9. PG(15:0/15:1(9Z)) + CDP-DG(16:0/16:0) => Cytidine monophosphate + Hydrogen Ion + CL(15:0/15:1(9Z)/16:1(11Z)/22:1(11Z)); enzyme: Cardiolipin synthase (CMP-forming) (CRD1); EC 2.7.8.41
10. CL(15:0/15:1(9Z)/16:1(11Z)/22:1(11Z)) => CL(15:0/15:1(9Z)/16:1(11Z)/22:1(11Z)) (the change is not specified)
11. CL(15:0/15:1(9Z)/16:1(11Z)/22:1(11Z)) => 1-MLCL(0:0/16:0/16:0/16:0); enzyme: lipase Cldp1 (CENPK1137D_3078)
12. 1-MLCL(0:0/16:0/16:0/16:0) => 2-MLCL(16:0/16:0/16:0/0:0)
13. 2-MLCL(16:0/16:0/16:0/0:0) => 2-MLCL(16:0/16:0/16:0/0:0) (the change is not specified)
14. 2-MLCL(16:0/16:0/16:0/0:0) => CL(15:0/15:1(9Z)/16:1(11Z)/22:1(11Z)); enzyme: transacylase Taz1p (CENPK1137D_1833)